iY75_1357 (pascalaldo/bigg_models_data): Cofactor and Prosthetic Group Biosynthesis (part 1 of 2)
Organism: an organism or community that the file does not name
228 reactions and 180 genes.

1. acyl-carrier protein synthase (ACPS1), EC 2.7.8.7
   Coenzyme A + apoprotein -> Adenosine 3',5'-bisphosphate + acyl carrier protein + H+  (cytosol)
   Genes: Y75_p3703 or Y75_p2516

2. 4-amino-4-deoxychorismate synthase (ADCS), EC 2.6.1.85
   chorismate + L-Glutamine -> 4-amino-4-deoxychorismate + L-Glutamate  (cytosol)
   Genes: Y75_p3815 and Y75_p1787

3. 4-aminobenzoate synthase (ADCL), EC 4.1.3.38
   4-amino-4-deoxychorismate -> Pyruvate + 4-Aminobenzoate + H+  (cytosol)
   Genes: Y75_p1066

4. dihydropteroate synthase (DHPS2), EC 2.5.1.15
   6-hydroxymethyl-dihydropterin pyrophosphate + 4-Aminobenzoate -> Dihydropteroate + Diphosphate  (cytosol)
   Genes: Y75_p3097

5. dihydrofolate synthase (DHFS), EC 6.3.2.12, 6.3.2.17
   Dihydropteroate + ATP + L-Glutamate -> Phosphate + ADP + 7,8-Dihydrofolate + H+  (cytosol)
   Genes: Y75_p2281

6. dihydrofolate reductase (DHFR), EC 1.5.1.3
   Nicotinamide adenine dinucleotide phosphate - reduced + 7,8-Dihydrofolate + H+ <-> Nicotinamide adenine dinucleotide phosphate + 5,6,7,8-Tetrahydrofolate  (cytosol)
   Genes: Y75_p1582 or Y75_p0048

7. 1-deoxy-D-xylulose 5-phosphate synthase (DXPS), EC 2.2.1.7
   Glyceraldehyde 3-phosphate + Pyruvate + H+ -> 1-deoxy-D-xylulose 5-phosphate + CO2  (cytosol)
   Genes: Y75_p0408

8. 1-deoxy-D-xylulose reductoisomerase (DXPRIi), EC 1.1.1.267
   1-deoxy-D-xylulose 5-phosphate + Nicotinamide adenine dinucleotide phosphate - reduced + H+ -> Nicotinamide adenine dinucleotide phosphate + 2-C-methyl-D-erythritol 4-phosphate  (cytosol)
   Genes: Y75_p0169

9. 2-C-methyl-D-erythritol 4-phosphate cytidylyltransferase (MEPCT), EC 2.7.7.60
   CTP + 2-C-methyl-D-erythritol 4-phosphate + H+ -> 4-(cytidine 5'-diphospho)-2-C-methyl-D-erythritol + Diphosphate  (cytosol)
   Genes: Y75_p2685

10. 4-(cytidine 5'-diphospho)-2-C-methyl-D-erythritol kinase (CDPMEK), EC 2.7.1.148
   4-(cytidine 5'-diphospho)-2-C-methyl-D-erythritol + ATP -> 2-phospho-4-(cytidine 5'-diphospho)-2-C-methyl-D-erythritol + ADP + H+  (cytosol)
   Genes: Y75_p1180

11. 2-C-methyl-D-erythritol 2,4-cyclodiphosphate synthase (MECDPS), EC 4.6.1.12
   2-phospho-4-(cytidine 5'-diphospho)-2-C-methyl-D-erythritol -> 2-C-methyl-D-erythritol 2,4-cyclodiphosphate + CMP  (cytosol)
   Genes: Y75_p2684

12. 2C-methyl-D-erythritol 2,4 cyclodiphosphate dehydratase (MECDPDH5)
   2-C-methyl-D-erythritol 2,4-cyclodiphosphate + 2 Flavodoxin reduced + H+ -> 2 flavodoxin semi oxidized + 1-hydroxy-2-methyl-2-(E)-butenyl 4-diphosphate + H2O  (cytosol)
   Genes: (Y75_p2827 and Y75_p2468) or (Y75_p0663 and Y75_p2468)

13. 1-hydroxy-2-methyl-2-(E)-butenyl 4-diphosphate reductase (dmpp) (DMPPS), EC 1.17.1.2
   1-hydroxy-2-methyl-2-(E)-butenyl 4-diphosphate + Nicotinamide adenine dinucleotide - reduced + H+ -> Dimethylallyl diphosphate + Nicotinamide adenine dinucleotide + H2O  (cytosol)
   Genes: Y75_p0029

14. dimethylallyltranstransferase (DMATT), EC 2.5.1.1
   Dimethylallyl diphosphate + Isopentenyl diphosphate -> Geranyl diphosphate + Diphosphate  (cytosol)
   Genes: Y75_p0409

15. geranyltranstransferase (GRTT), EC 2.5.1.10
   Geranyl diphosphate + Isopentenyl diphosphate -> Farnesyl diphosphate + Diphosphate  (cytosol)
   Genes: Y75_p0409

16. Heme O synthase (HEMEOS), EC 2.5.1.-
   Farnesyl diphosphate + H2O + Protoheme -> Heme O + Diphosphate  (cytosol)
   Genes: Y75_p0416

17. Octaprenyl pyrophosphate synthase (OCTDPS), EC 2.5.1.90
   Farnesyl diphosphate + 5 Isopentenyl diphosphate -> all-trans-Octaprenyl diphosphate + 5 Diphosphate  (cytosol)
   Genes: Y75_p3107

18. 1,4-dihydroxy-2-naphthoate octaprenyltransferase (DHNAOT4), EC 2.5.1.74
   all-trans-Octaprenyl diphosphate + 1,4-Dihydroxy-2-naphthoate + H+ -> CO2 + Diphosphate + 2-Demethylmenaquinol 8  (cytosol)
   Genes: Y75_p3257

19. S-adenosylmethione:2-demthylmenaquinole methyltransferase (menaquinone 8) (AMMQLT8), EC 2.1.1.163
   2-Demethylmenaquinol 8 + S-Adenosyl-L-methionine -> Menaquinol 8 + S-Adenosyl-L-homocysteine + H+  (cytosol)
   Genes: Y75_p3345

20. Hydroxybenzoate octaprenyltransferase (HBZOPT), EC 2.5.1.39
   4-Hydroxybenzoate + all-trans-Octaprenyl diphosphate -> 3-Octaprenyl-4-hydroxybenzoate + Diphosphate  (cytosol)
   Genes: Y75_p3927

21. Octaprenyl-hydroxybenzoate decarboxylase (OPHBDC), EC 4.1.1.98
   3-Octaprenyl-4-hydroxybenzoate + H+ -> CO2 + 2-Octaprenylphenol  (cytosol)
   Genes: Y75_p3337 and Y75_p2277

22. 2-Octaprenylphenol hydroxylase (OPHHX)
   0.5 O2 + 2-Octaprenylphenol -> 2-Octaprenyl-6-hydroxyphenol  (cytosol)
   Genes: Y75_p3343

23. 2-octaprenyl-6-hydroxyphenol methylase (OHPHM), EC 2.1.1.222
   2-Octaprenyl-6-hydroxyphenol + S-Adenosyl-L-methionine -> H+ + 2-Octaprenyl-6-methoxyphenol + S-Adenosyl-L-homocysteine  (cytosol)
   Genes: Y75_p2194

24. 2-octaprenyl-6-methoxyphenol hydroxylase (OMPHHX)
   2-Octaprenyl-6-methoxyphenol + 0.5 O2 -> 2-Octaprenyl-6-methoxy-1,4-benzoquinol  (cytosol)
   Genes: Y75_p2839

25. 2-Octaprenyl-6-methoxy-benzoquinol methylase (OMBZLM), EC 2.1.1.201
   2-Octaprenyl-6-methoxy-1,4-benzoquinol + S-Adenosyl-L-methionine -> 2-Octaprenyl-3-methyl-6-methoxy- 1,4-benzoquinol + H+ + S-Adenosyl-L-homocysteine  (cytosol)
   Genes: Y75_p3345

26. 2-Octaprenyl-3-methyl-6-methoxy-1,4-benzoquinol hydroxylase (OMMBLHX)
   2-Octaprenyl-3-methyl-6-methoxy- 1,4-benzoquinol + 0.5 O2 -> 2-Octaprenyl-3-methyl-5-hydroxy-6-methoxy-1,4-benzoquinol  (cytosol)
   Genes: Y75_p0652

27. 3-Dimethylubiquinonol 3-methyltransferase (DMQMT), EC 2.1.1.64
   S-Adenosyl-L-methionine + 2-Octaprenyl-3-methyl-5-hydroxy-6-methoxy-1,4-benzoquinol -> Ubiquinol-8 + S-Adenosyl-L-homocysteine + H+  (cytosol)
   Genes: Y75_p2194

28. 2-Octaprenyl-3-methyl-6-methoxy-1,4-benzoquinol hydroxylase (anaerobic) (OMMBLHX3)
   2-Octaprenyl-3-methyl-6-methoxy- 1,4-benzoquinol + 2 ATP + Nicotinamide adenine dinucleotide + 3 H2O -> 2 ADP + Nicotinamide adenine dinucleotide - reduced + 2-Octaprenyl-3-methyl-5-hydroxy-6-methoxy-1,4-benzoquinol + 3 H+ + 2 Phosphate  (cytosol)

29. 2-octaprenyl-6-methoxyphenol hydroxylase (anaerobic) (OMPHHX3)
   2 ATP + 2-Octaprenyl-6-methoxyphenol + Nicotinamide adenine dinucleotide + 3 H2O -> 2 ADP + 2-Octaprenyl-6-methoxy-1,4-benzoquinol + Nicotinamide adenine dinucleotide - reduced + 3 H+ + 2 Phosphate  (cytosol)

30. 2-Octaprenylphenol hydroxylase (anaerobic) (OPHHX3)
   2-Octaprenylphenol + 2 ATP + Nicotinamide adenine dinucleotide + 3 H2O -> 3 H+ + Nicotinamide adenine dinucleotide - reduced + 2 ADP + 2-Octaprenyl-6-hydroxyphenol + 2 Phosphate  (cytosol)

31. Undecaprenyl diphosphate synthase (UDCPDPS), EC 2.5.1, 2.5.1.31, 2.5.1.
   Farnesyl diphosphate + 8 Isopentenyl diphosphate -> Undecaprenyl diphosphate + 8 Diphosphate  (cytosol)
   Genes: Y75_p0170

32. isopentenyl-diphosphate D-isomerase (IPDDI), EC 5.3.3.2
   Isopentenyl diphosphate <-> Dimethylallyl diphosphate  (cytosol)
   Genes: Y75_p2821

33. 1-hydroxy-2-methyl-2-(E)-butenyl 4-diphosphate reductase (ipdp) (IPDPS), EC 1.17.1.2
   1-hydroxy-2-methyl-2-(E)-butenyl 4-diphosphate + Nicotinamide adenine dinucleotide - reduced + H+ -> Nicotinamide adenine dinucleotide + Isopentenyl diphosphate + H2O  (cytosol)
   Genes: Y75_p0029

34. 2C methyl D erythritol 2 4 cyclodiphosphate dehydratase (MECDPDH2)
   2-C-methyl-D-erythritol 2,4-cyclodiphosphate + Nicotinamide adenine dinucleotide - reduced -> 1-hydroxy-2-methyl-2-(E)-butenyl 4-diphosphate + Nicotinamide adenine dinucleotide + H2O  (cytosol)
   Genes: Y75_p2468

35. Pyridoxine 5'-phosphate synthase (PDX5PS)
   1-deoxy-D-xylulose 5-phosphate + O-Phospho-4-hydroxy-L-threonine + Nicotinamide adenine dinucleotide -> Nicotinamide adenine dinucleotide - reduced + CO2 + Pyridoxine 5'-phosphate + Phosphate + 2 H2O + H+  (cytosol)
   Genes: Y75_p0052 and Y75_p2517

36. pyridoxine 5'-phosphate oxidase (anaerboic (PDX5PO2)
   Pyridoxine 5'-phosphate + Nicotinamide adenine dinucleotide -> Pyridoxal 5'-phosphate + Nicotinamide adenine dinucleotide - reduced + H+  (cytosol)

37. D-alanine transaminase (ALATA_D2)
   D-Alanine + Pyridoxal 5'-phosphate -> Pyruvate + Pyridoxamine 5'-phosphate  (cytosol)
   Genes: Y75_p2504 or Y75_p0843

38. hypothetical enyme (HYPOE), EC 3.1.3.74
   Pyridoxamine 5'-phosphate + H2O -> Pyridoxamine + Phosphate  (cytosol)

39. pyridoxamine kinase (PYDAMK), EC 2.7.1.35
   ATP + Pyridoxamine -> Pyridoxamine 5'-phosphate + ADP + H+  (cytosol)
   Genes: Y75_p2379

40. pyridoxamine 5'-phosphate oxidase (PYAM5PO), EC 1.4.3.5
   O2 + Pyridoxamine 5'-phosphate + H2O -> Ammonium + Hydrogen peroxide + Pyridoxal 5'-phosphate  (cytosol)
   Genes: Y75_p1615

41. alanine transaminase (ALATA_L2)
   L-Alanine + Pyridoxal 5'-phosphate -> Pyridoxamine 5'-phosphate + Pyruvate  (cytosol)
   Genes: Y75_p0843 or Y75_p2504

42. Pyridoxal 5-phosphate phosphatase (PYDXPP), EC 3.1.3.74
   H2O + Pyridoxal 5'-phosphate -> Phosphate + Pyridoxal  (cytosol)
   Genes: Y75_p0434 or Y75_p3352 or Y75_p0739

43. pyridoxal kinase (PYDXK), EC 2.7.1.35
   ATP + Pyridoxal -> ADP + Pyridoxal 5'-phosphate + H+  (cytosol)
   Genes: Y75_p1613 or Y75_p2379

44. pyridoxine 5'-phosphate oxidase (PDX5POi), EC 1.4.3.5
   Pyridoxine 5'-phosphate + O2 -> Hydrogen peroxide + Pyridoxal 5'-phosphate  (cytosol)
   Genes: Y75_p1615

45. Pyridoxine 5-phosphate phosphatase (PDXPP), EC 3.1.3.74
   Pyridoxine 5'-phosphate + H2O -> Pyridoxine + Phosphate  (cytosol)
   Genes: Y75_p0739

46. pyridoxine kinase (PYDXNK), EC 2.7.1.35
   Pyridoxine + ATP -> Pyridoxine 5'-phosphate + ADP + H+  (cytosol)
   Genes: Y75_p2379

47. thiazole phosphate synthesis (THZPSN3)
   Nicotinamide adenine dinucleotide phosphate - reduced + H+ + dehydroglycine + 1-deoxy-D-xylulose 5-phosphate + ATP + IscS with bound sulfur -> AMP + Diphosphate + 2 H2O + Nicotinamide adenine dinucleotide phosphate + IscS sulfur acceptor protein + CO2 + 4-Methyl-5-(2-phosphoethyl)-thiazole  (cytosol)
   Genes: Y75_p2483 and Y75_p3204 and Y75_p3207 and Y75_p0411 and Y75_p3205

48. thiamine-phosphate diphosphorylase (TMPPP), EC 2.5.1.3
   2-Methyl-4-amino-5-hydroxymethylpyrimidine diphosphate + 4-Methyl-5-(2-phosphoethyl)-thiazole + H+ -> Diphosphate + Thiamin monophosphate  (cytosol)
   Genes: Y75_p3203

49. thiamine-phosphate kinase (TMPK), EC 2.7.4.16
   ATP + Thiamin monophosphate -> Thiamine diphosphate + ADP  (cytosol)
   Genes: Y75_p0405

50. thiamin pyrophosphatase (TDP), EC 3.6.1, 3.6.1.-, 3.6.1.15
   Thiamine diphosphate + H2O -> Phosphate + H+ + Thiamin monophosphate  (cytosol)
   Genes: Y75_p1104

51. ThDP adenylyl transferase (ThDPAT), EC 2.7.7
   Thiamine diphosphate + ADP + H+ -> adenosine thiamine triphosphate + Phosphate  (cytosol)

52. ISC Cysteine desulfuration (ICYSDS)
   IscS sulfur acceptor protein + L-Cysteine -> L-Alanine + IscS with bound sulfur  (cytosol)
   Genes: Y75_p2483

53. 8-amino-7-oxononanoate synthase (AOXSr2), EC 2.3.1.47
   L-Alanine + Pimeloyl-[acyl-carrier protein] -> CO2 + 8-Amino-7-oxononanoate + acyl carrier protein  (cytosol)
   Genes: Y75_p0749

54. adenosylmethionine-8-amino-7-oxononanoate transaminase (AMAOTr), EC 2.6.1.62
   8-Amino-7-oxononanoate + S-Adenosyl-L-methionine <-> S-Adenosyl-4-methylthio-2-oxobutanoate + 7,8-Diaminononanoate  (cytosol)
   Genes: Y75_p0747

55. dethiobiotin synthase (DBTS), EC 6.3.3.3
   ATP + CO2 + 7,8-Diaminononanoate -> ADP + Phosphate + Dethiobiotin + 3 H+  (cytosol)
   Genes: Y75_p0751

56. Biotin synthase (BTS5)
   Dethiobiotin + [2Fe-2S] iron-sulfur cluster + S-Adenosyl-L-methionine -> L-Methionine + [2Fe-1S] desulfurated iron-sulfur cluster + Biotin + 5'-Deoxyadenosine + H+  (cytosol)
   Genes: Y75_p0748

57. ISC [2Fe-2S] regeneration (I2FE2SR)
   [2Fe-1S] desulfurated iron-sulfur cluster + IscU scaffold protein + IscS with bound sulfur -> IscS sulfur acceptor protein + IscU with bound [2Fe-2S] cluster + 4 H+  (cytosol)
   Genes: Y75_p2483 and Y75_p2482

58. ISC [2Fe-2S] Synthesis II (I2FE2SS2)
   2 Fe2+ + IscU with bound [2Fe-2S] cluster + Flavin adenine dinucleotide reduced + 2 IscS with bound sulfur -> 6 H+ + 2 IscS sulfur acceptor protein + IscU with two bound [2Fe-2S] clusters + Flavin adenine dinucleotide oxidized  (cytosol)
   Genes: Y75_p3371 and Y75_p2483 and Y75_p2482

59. ISC [4Fe-4S] Reduction (I4FE4SR)
   Flavin adenine dinucleotide reduced + IscU with two bound [2Fe-2S] clusters + 2 H+ -> IscU with bound [4Fe-4S] cluster + Flavin adenine dinucleotide oxidized  (cytosol)
   Genes: Y75_p2482

60. ISC [4Fe-4S] Transfer (I4FE4ST)
   IscU with bound [4Fe-4S] cluster + 4 H+ -> IscU scaffold protein + [4Fe-4S] iron-sulfur cluster  (cytosol)
   Genes: Y75_p2481 and Y75_p2482

61. iron-sulfur cluster damage (peroxide, spontaneous) (FESD1s)
   Hydrogen peroxide + 2 [4Fe-4S] iron-sulfur cluster + 2 H+ -> 2 H2O + 2 Fe3+ + 2 [3Fe-4S] damaged iron-sulfur cluster  (cytosol)
   Genes: none (spontaneous)

62. iron-sulfur cluster repair (FESR)
   Fe2+ + [3Fe-4S] damaged iron-sulfur cluster -> [4Fe-4S] iron-sulfur cluster  (cytosol)
   Genes: Y75_p4095

63. iron-sulfur cluster damage (nitrous oxide, spontaneous) (FESD2s)
   2 Nitric oxide + 2 [4Fe-4S] iron-sulfur cluster + 2 H+ -> Nitrous oxide + 2 Fe3+ + 2 [3Fe-4S] damaged iron-sulfur cluster + H2O  (cytosol)
   Genes: none (spontaneous)

64. Fe(III) reduction (FE3Ri)
   2 Fe3+ + Flavin adenine dinucleotide reduced -> 2 Fe2+ + Flavin adenine dinucleotide oxidized + 2 H+  (cytosol)
   Genes: Y75_p3336

65. Ferrochelatase (FCLT), EC 4.99.1.1
   Fe2+ + Protoporphyrin -> Protoheme + 2 H+  (cytosol)
   Genes: Y75_p0462

66. ISC [2Fe-2S] Synthesis (I2FE2SS)
   2 Fe2+ + Flavin adenine dinucleotide reduced + IscU scaffold protein + 2 IscS with bound sulfur -> 2 IscS sulfur acceptor protein + IscU with bound [2Fe-2S] cluster + Flavin adenine dinucleotide oxidized + 6 H+  (cytosol)
   Genes: Y75_p3371 and Y75_p2483 and Y75_p2482

67. ISC [2Fe-2S] Transfer (I2FE2ST)
   IscU with bound [2Fe-2S] cluster + 4 H+ -> IscU scaffold protein + [2Fe-2S] iron-sulfur cluster  (cytosol)
   Genes: Y75_p2481 and Y75_p2482

68. SUF [2Fe-2S] Synthesis (S2FE2SS)
   2 Fe2+ + ATP + SufBCD scaffold complex + 2 SufSE with bound sulfur + H2O + Flavin adenine dinucleotide reduced -> Phosphate + Flavin adenine dinucleotide oxidized + ADP + 2 SufSE sulfur acceptor complex + 7 H+ + SufBCD with bound [2Fe-2S] cluster  (cytosol)
   Genes: Y75_p3371 and Y75_p1658 and Y75_p1657 and Y75_p1656 and Y75_p1654 and Y75_p1655

69. SUF [2Fe-2S] Synthesis II (S2FE2SS2)
   2 Fe2+ + SufBCD with bound [2Fe-2S] cluster + ATP + 2 SufSE with bound sulfur + H2O + Flavin adenine dinucleotide reduced -> Flavin adenine dinucleotide oxidized + SufBCD with two bound [2Fe-2S] clusters + Phosphate + ADP + 2 SufSE sulfur acceptor complex + 7 H+  (cytosol)
   Genes: Y75_p3371 and Y75_p1658 and Y75_p1657 and Y75_p1656 and Y75_p1654 and Y75_p1655

70. SUF [4Fe-4S] Reduction (S4FE4SR)
   Flavin adenine dinucleotide reduced + SufBCD with two bound [2Fe-2S] clusters + 2 H+ -> Flavin adenine dinucleotide oxidized + SufBCD with bound [4Fe-4S] cluster  (cytosol)
   Genes: Y75_p1658 and Y75_p1657 and Y75_p1656

71. SUF [4Fe-4S] Transfer (S4FE4ST)
   SufBCD with bound [4Fe-4S] cluster + 4 H+ -> SufBCD scaffold complex + [4Fe-4S] iron-sulfur cluster  (cytosol)
   Genes: Y75_p1659 and Y75_p1658 and Y75_p1657 and Y75_p1656

72. Lipoate synthase (LIPOS)
   Nicotinamide adenine dinucleotide + octanoate (protein bound) + 2 S-Adenosyl-L-methionine + [4Fe-4S] iron-sulfur cluster + H+ -> 2 Fe2+ + 2 L-Methionine + Nicotinamide adenine dinucleotide - reduced + 2 5'-Deoxyadenosine + lipoate (protein bound) + [2Fe-2S] iron-sulfur cluster  (cytosol)
   Genes: Y75_p0618

73. 5'-deoxyadenosine nuclosidase (5DOAN)
   5'-Deoxyadenosine + H2O -> Adenine + 5'-deoxyribose  (cytosol)
   Genes: Y75_p0156

74. sirohydrochlorin ferrochelatase (SHCHF), EC 4.99.1.4
   Fe2+ + sirohydrochlorin -> Siroheme + 3 H+  (cytosol)
   Genes: Y75_p3807

75. SUF [2Fe-2S] regeneration (S2FE2SR)
   ATP + SufBCD scaffold complex + SufSE with bound sulfur + [2Fe-1S] desulfurated iron-sulfur cluster + H2O -> Phosphate + ADP + SufSE sulfur acceptor complex + 5 H+ + SufBCD with bound [2Fe-2S] cluster  (cytosol)
   Genes: Y75_p1658 and Y75_p1657 and Y75_p1656 and Y75_p1654 and Y75_p1655

76. SUF [2Fe-2S] Transfer (S2FE2ST)
   4 H+ + SufBCD with bound [2Fe-2S] cluster -> SufBCD scaffold complex + [2Fe-2S] iron-sulfur cluster  (cytosol)
   Genes: Y75_p1659 and Y75_p1658 and Y75_p1657 and Y75_p1656

77. SUF Cysteine desulfuration (SCYSDS)
   SufSE sulfur acceptor complex + L-Cysteine -> L-Alanine + SufSE with bound sulfur  (cytosol)
   Genes: Y75_p1654 and Y75_p1655

78. MoaD sulfuration (nadh, assumed) (MOADSUx)
   MoaD Protein with bound AMP + Nicotinamide adenine dinucleotide - reduced + IscS with bound sulfur -> AMP + IscS sulfur acceptor protein + MoaD Protein with thiocarboxylate + Nicotinamide adenine dinucleotide  (cytosol)
   Genes: Y75_p2483 and Y75_p0757

79. molybdopterin synthase (MPTS)
   2 MoaD Protein with thiocarboxylate + cyclic pyranopterin monophosphate + Cu2+ -> 2 MoaD Protein with carboxylate + 5 H+ + molybdopterin  (cytosol)
   Genes: Y75_p0757 and Y75_p0758

80. molybdopterin synthase sulfurylase (MPTSS)
   ATP + MoaD Protein with carboxylate + H+ -> Diphosphate + MoaD Protein with bound AMP  (cytosol)
   Genes: Y75_p0799

81. molybdopterin adenylyltransferase (MPTAT), EC 2.7.7.75
   ATP + molybdopterin + H+ -> adenylated molybdopterin + Diphosphate  (cytosol)
   Genes: Y75_p0009

82. bis-molybdenum cofactor synthase (BMOCOS)
   adenylated molybdopterin + molybdenum cofactor -> AMP + bis-molybdenum cofactor + Cu2+  (cytosol)
   Genes: Y75_p0800

83. bis-molybdopterin guanine dinucleotide synthase (single GDP) (BMOGDS1)
   GTP + bis-molybdenum cofactor + H+ -> bis-molybdopterin mono-guanine dinucleotide + Diphosphate  (cytosol)
   Genes: Y75_p3328 or (Y75_p3328 and Y75_p3329)

84. bis-molybdopterin guanine dinucleotide synthase (BMOGDS2)
   bis-molybdopterin mono-guanine dinucleotide + GTP + H+ -> Diphosphate + bis-molybdopterin guanine dinucleotide  (cytosol)
   Genes: Y75_p3328 or (Y75_p3328 and Y75_p3329)

85. tungsten bispterin cofactor synthase (BWCOS)
   tungsten binding cofactor + adenylated molybdopterin -> AMP + tungsten bispterin cofactor + Cu2+  (cytosol)
   Genes: Y75_p0800

86. tungsten bispterin guanine dinucleotide synthase (single GDP) (BWCOGDS1)
   tungsten bispterin cofactor + GTP + H+ -> Diphosphate + tungsten bispterin cofactor mono-guanine dinucleotide  (cytosol)
   Genes: Y75_p3328 or (Y75_p3328 and Y75_p3329)

87. tungsten bispterin guanine dinucleotide synthase (BWCOGDS2)
   GTP + tungsten bispterin cofactor mono-guanine dinucleotide + H+ -> Diphosphate + tungsten bispterin cofactor guanine dinucleotide  (cytosol)
   Genes: Y75_p3328 or (Y75_p3328 and Y75_p3329)

88. molybdenum cofactor synthase (MOCOS)
   adenylated molybdopterin + 2 H+ + Molybdate -> AMP + molybdenum cofactor + Cu2+ + H2O  (cytosol)
   Genes: Y75_p0800

89. molybdopterin cytidine dinucleotide synthase (MOCDS)
   CTP + molybdenum cofactor + H+ -> molybdopterin cytosine dinucleotide + Diphosphate  (cytosol)
   Genes: Y75_p2810

90. molybdopterin guanine dinucleotide synthase (MOGDS)
   molybdenum cofactor + H+ + GTP -> molybdopterin guanine dinucleotide + Diphosphate  (cytosol)
   Genes: Y75_p3328 or (Y75_p3328 and Y75_p3329)

91. tungsten pterin cofactor synthase (WCOS)
   adenylated molybdopterin + 2 H+ + tungstate -> AMP + tungsten binding cofactor + H2O + Cu2+  (cytosol)
   Genes: Y75_p0800

92. thiazole phosphate synthesis (THZPSN)
   L-Cysteine + 1-deoxy-D-xylulose 5-phosphate + ATP + L-Tyrosine -> AMP + L-Alanine + CO2 + H+ + Diphosphate + 4-Methyl-5-(2-phosphoethyl)-thiazole + H2O + 4-Hydroxy-benzyl-alcohol  (cytosol)
   Genes: Y75_p2483 and Y75_p3204 and (Y75_p3207 and Y75_p3206) and Y75_p0411 and Y75_p3205

93. gamma-glutamylcysteine synthetase (GLUCYS), EC 6.3.2.2
   L-Cysteine + L-Glutamate + ATP -> Phosphate + gamma-L-Glutamyl-L-cysteine + ADP + H+  (cytosol)
   Genes: Y75_p2631

94. glutathione synthetase (GTHS), EC 6.3.2.3
   gamma-L-Glutamyl-L-cysteine + ATP + Glycine -> Phosphate + ADP + Reduced glutathione + H+  (cytosol)
   Genes: Y75_p2877

95. formaldehyde glutathione ligase (spontaneous) (FALGTHLs), EC 4.4.1.22
   Reduced glutathione + Formaldehyde <-> hydroxymethylglutathione  (cytosol)
   Genes: none (spontaneous)

96. formaldehyde dehydrogenase (FALDH2), EC 1.1.1, 1.1.1.284
   hydroxymethylglutathione + Nicotinamide adenine dinucleotide <-> S-Formylglutathione + Nicotinamide adenine dinucleotide - reduced + H+  (cytosol)
   Genes: Y75_p0345

97. S-Formylglutathione hydralase (SFGTHi), EC 3.1.2.12
   S-Formylglutathione + H2O -> Formate + Reduced glutathione + H+  (cytosol)
   Genes: Y75_p2116 or Y75_p0344

98. glutathione oxidoreductase (GTHOr), EC 1.8.1.7
   Oxidized glutathione + Nicotinamide adenine dinucleotide phosphate - reduced + H+ <-> Nicotinamide adenine dinucleotide phosphate + 2 Reduced glutathione  (cytosol)
   Genes: Y75_p3677

99. Glutamyl-tRNA synthetase (GLUTRS), EC 6.1.1, 6.1.1.17, 6.1.1.24
   ATP + tRNA (Glu) + L-Glutamate -> AMP + Diphosphate + L-Glutamyl-tRNA(Glu)  (cytosol)
   Genes: Y75_p2364

100. glutamyl-tRNA reductase (GLUTRR), EC 1.2.1.70
   Nicotinamide adenine dinucleotide phosphate - reduced + L-Glutamyl-tRNA(Glu) + H+ -> Nicotinamide adenine dinucleotide phosphate + L-Glutamate 1-semialdehyde + tRNA (Glu)  (cytosol)
   Genes: Y75_p1182

101. glutamate-1-semialdehyde aminotransferase (G1SAT), EC 5.4.3.8
   L-Glutamate 1-semialdehyde <-> 5-Amino-4-oxopentanoate  (cytosol)
   Genes: Y75_p0151

102. porphobilinogen synthase (PPBNGS), EC 4.2.1.24
   2 5-Amino-4-oxopentanoate -> 2 H2O + H+ + Porphobilinogen  (cytosol)
   Genes: Y75_p0358

103. hydroxymethylbilane synthase (HMBS), EC 2.5.1.61, 4.3.1.8
   H2O + 4 Porphobilinogen -> 4 Ammonium + Hydroxymethylbilane  (cytosol)
   Genes: Y75_p3373

104. uroporphyrinogen-III synthase (UPP3S), EC 4.2.1.75
   Hydroxymethylbilane -> H2O + Uroporphyrinogen III  (cytosol)
   Genes: Y75_p3374

105. uroporphyrinogen methyltransferase (UPP3MT), EC 2.1.1.107
   Uroporphyrinogen III + 2 S-Adenosyl-L-methionine -> dihydrosirohydrochlorin + 2 S-Adenosyl-L-homocysteine + H+  (cytosol)
   Genes: Y75_p3375 or Y75_p3807

106. sirohydrochlorin dehydrogenase (NAD) (SHCHD2), EC 1.3.1.76
   dihydrosirohydrochlorin + Nicotinamide adenine dinucleotide -> sirohydrochlorin + Nicotinamide adenine dinucleotide - reduced + H+  (cytosol)
   Genes: Y75_p3807

107. Sirohydrochlorin cobaltochelatase (DSCLCOCH), EC 4.99.1.3
   dihydrosirohydrochlorin + Co2+ -> Cobalt-precorrin-2 + 2 H+  (cytosol)
   Genes: Y75_p3807

108. uroporphyrinogen decarboxylase (uroporphyrinogen III) (UPPDC1), EC 4.1.1.37
   Uroporphyrinogen III + 4 H+ -> Coproporphyrinogen III + 4 CO2  (cytosol)
   Genes: Y75_p3199

109. coproporphyrinogen oxidase (O2 required) (CPPPGO), EC 1.3.3.3
   2 H+ + Coproporphyrinogen III + O2 -> 2 CO2 + 2 H2O + Protoporphyrinogen IX  (cytosol)
   Genes: Y75_p2397

110. protoporphyrinogen oxidase (aerobic) (PPPGO), EC 1.3.3.4
   1.5 O2 + Protoporphyrinogen IX -> Protoporphyrin + 3 H2O  (cytosol)
   Genes: Y75_p3330